# Cardiolipin Biosynthesis CL(14:0/14:1(11Z)/15:1(9Z)/25:0) (PW008328)

Organism: Saccharomyces cerevisiae S288C
Source: YMDB

## Reactions of these enzymes among the pathway's metabolites
1. PA(14:0/14:1(11Z)) + Hydrogen Ion + Cytidine triphosphate => Pyrophosphate + CDP-DG(14:0/14:1(11Z)); enzyme: Phosphatidate cytidylyltransferase (CDS1), Phosphatidate cytidylyltransferase, mitochondrial (TAM41)
2. CDP-DG(14:0/14:1(11Z)) + Glycerol 3-phosphate => PGP(16:0/16:0) + Hydrogen Ion + Cytidine monophosphate; enzyme: CDP-diacylglycerol--glycerol-3-phosphate 3-phosphatidyltransferase (PGS1)
3. PGP(16:0/16:0) + water => phosphate + PG(16:0/16:0); enzyme: Phosphatidylglycerophosphatase GEP4, mitochondrial (GEP4)
4. PG(16:0/16:0) + CDP-DG(15:1(9Z)/25:0) => Cytidine monophosphate + Hydrogen Ion + CL(14:0/14:1(11Z)/15:1(9Z)/25:0); enzyme: Cardiolipin synthase (CRD1)
5. CL(14:0/14:1(11Z)/15:1(9Z)/25:0) => 1-MLCL(0:0/16:0/16:0/16:0); enzyme: Cld1p (N1P9W4)
6. 2-MLCL(16:0/16:0/16:0/0:0) => CL(14:0/14:1(11Z)/15:1(9Z)/25:0); enzyme: Taz1p (N1NWI7)

## Proteins
Probable 1-acyl-sn-glycerol-3-phosphate acyltransferase (SLC1, YDL052C, P33333); Glycerol-3-phosphate O-acyltransferase 1 (GPT1, YBL011W, P32784); Glycerol-3-phosphate O-acyltransferase 2 (GPT2, YKR067W, P36148); Lysophospholipid acyltransferase (ALE1, YOR175C, Q08548); CDP-diacylglycerol--glycerol-3-phosphate 3-phosphatidyltransferase (PGS1, YCL004W, P25578); Phosphatidate cytidylyltransferase (CDS1, YBR029C, P38221); Cardiolipin synthase (CRD1, YDL142C, Q07560); Lipase 5 (TGL5, YOR081C, Q12043); Lipase 4 (TGL4, YKR089C, P36165); Phosphatidylglycerophosphatase GEP4, mitochondrial (GEP4, YHR100C, P38812); Taz1p (N1NWI7); Cld1p (N1P9W4); Mitochondrial distribution and morphology protein 35 (MDM35, YKL053C-A, O60200); Mitochondrial distribution and morphology protein 10 (MDM10, YAL010C, P18409); Maintenance of mitochondrial morphology protein 1 (MMM1, YLL006W, P41800); Mitochondrial distribution and morphology protein 34 (MDM34, YGL219C, P53083); Phosphatidate cytidylyltransferase, mitochondrial (TAM41, YGR046W, P53230); Protein UPS1, mitochondrial (UPS1, YLR193C, Q05776); Lysophosphatidic acid:oleoyl-CoA acyltransferase 1 (LOA1, YPR139C, Q06508); Mitochondrial distribution and morphology protein 12 (MDM12, YOL009C, Q92328)

## Metabolites
Coenzyme A; Glycerol 3-phosphate; Pyrophosphate; LPA(16:0/0:0); Cytidine triphosphate; Palmityl-CoA; Dihydroxyacetone phosphate; Cytidine monophosphate; NADPH; NADP; hexadec-2-enoyl-CoA; palmitoyl-CoA; hydron; water; phosphate; PA(16:0/16:1(9Z)); CL(14:0/14:1(11Z)/15:1(9Z)/25:0); 1-MLCL(0:0/16:0/16:0/16:0); 2-MLCL(16:0/16:0/16:0/0:0); CDP-DG(14:0/14:1(11Z)); CDP-DG(15:1(9Z)/25:0); PA(14:0/14:1(11Z)); PGP(16:0/16:0); PG(16:0/16:0); Glycerone phosphate